One subsystem of Pichia stipitis (Fxe/biomodels), a genome-scale metabolic model of Scheffersomyces stipitis: 48 reactions.

1. Docosanoyl-CoA[p]:oxygen 2-oxidoreductase
   Hexacosanoyl-CoA + Oxygen => trans-Hexacosa-2-enoyl-CoA + H2O2  (peroxisome)

2. (S)-3-Hydroxydocosanoyl-CoA hydro-lyase
   H2O + trans-Hexacosa-2-enoyl-CoA => (S)-3-Hydroxyhexacosanoyl-CoA  (peroxisome)

3. (S)-3-Hydroxyhexacosanoyl-CoA:NAD+ oxidoreductase
   NAD+ + (S)-3-Hydroxyhexacosanoyl-CoA => NADH + H+ + 3-Oxohexacosanoyl-CoA  (peroxisome)

4. Docosanoyl-CoA:acetyl-CoA C-acyltransferase
   CoA + 3-Oxohexacosanoyl-CoA => Acetyl-CoA + Tetracosanoyl-CoA  (peroxisome)

5. Docosanoyl-CoA[p]:oxygen 2-oxidoreductase
   Oxygen + Tetracosanoyl-CoA => H2O2 + trans-Tetracosa-2-enoyl-CoA  (peroxisome)

6. (S)-3-Hydroxydocosanoyl-CoA hydro-lyase
   H2O + trans-Tetracosa-2-enoyl-CoA => (S)-3-Hydroxytetracosanoyl-CoA  (peroxisome)

7. (S)-3-Hydroxytetracosanoyl-CoA:NAD+ oxidoreductase
   NAD+ + (S)-3-Hydroxytetracosanoyl-CoA => NADH + H+ + 3-Oxotetracosanoyl-CoA  (peroxisome)

8. Docosanoyl-CoA:acetyl-CoA C-acyltransferase
   CoA + 3-Oxotetracosanoyl-CoA => Acetyl-CoA + Docosanoyl-CoA  (peroxisome)

9. Docosanoyl-CoA[p]:oxygen 2-oxidoreductase
   Oxygen + Docosanoyl-CoA => H2O2 + trans-Docosa-2-enoyl-CoA  (peroxisome)

10. (S)-3-Hydroxydocosanoyl-CoA hydro-lyase
   H2O + trans-Docosa-2-enoyl-CoA => (S)-3-Hydroxydocosanoyl-CoA  (peroxisome)

11. (S)-3-Hydroxydocosanoyl-CoA:NAD+ oxidoreductase
   NAD+ + (S)-3-Hydroxydocosanoyl-CoA => NADH + H+ + 3-Oxodocosanoyl-CoA  (peroxisome)

12. Docosanoyl-CoA:acetyl-CoA C-acyltransferase
   CoA + 3-Oxodocosanoyl-CoA => Acetyl-CoA + Eicosanoyl-CoA  (peroxisome)

13. Eicosanoyl-CoA:oxygen 2-oxidoreductase
   Oxygen + Eicosanoyl-CoA => H2O2 + trans-Eicosa-2-enoyl-CoA  (peroxisome)

14. (S)-3-Hydroxyeicosanoyl-CoA hydro-lyase
   H2O + trans-Eicosa-2-enoyl-CoA => (S)-3-Hydroxyeicosanoyl-CoA  (peroxisome)

15. (S)-3-Hydroxyeicosanoyl-CoA:NAD+ oxidoreductase
   NAD+ + (S)-3-Hydroxyeicosanoyl-CoA => NADH + H+ + 3-Oxoeicosanoyl-CoA  (peroxisome)

16. Eicosanoyl-CoA:acetyl-CoA C-acyltransferase
   CoA + 3-Oxoeicosanoyl-CoA => Acetyl-CoA + Stearoyl-CoA  (peroxisome)

17. Octadecanoyl-CoA:oxygen 2-oxidoreductase
   Oxygen + Stearoyl-CoA => H2O2 + trans-Octadec-2-enoyl-CoA  (peroxisome)

18. (S)-3-Hydroxyoctadecanoyl-CoA hydro-lyase
   H2O + trans-Octadec-2-enoyl-CoA => (S)-3-Hydroxyoctadecanoyl-CoA  (peroxisome)

19. (S)-3-Hydroxyoctadecanoyl-CoA:NAD+ oxidoreductase
   NAD+ + (S)-3-Hydroxyoctadecanoyl-CoA => NADH + H+ + 3-Oxooctadecanoyl-CoA  (peroxisome)

20. Octadecanoyl-CoA:acetyl-CoA C-acyltransferase
   CoA + 3-Oxooctadecanoyl-CoA => Acetyl-CoA + Palmitoyl-CoA  (peroxisome)

21. Palmitoyl-CoA:oxygen 2-oxidoreductase
   Oxygen + Palmitoyl-CoA => H2O2 + trans-Hexadec-2-enoyl-CoA  (peroxisome)

22. (S)-3-Hydroxyhexadecanoyl-CoA hydro-lyase
   H2O + trans-Hexadec-2-enoyl-CoA => (S)-3-Hydroxyhexadecanoyl-CoA  (peroxisome)

23. (S)-3-Hydroxyhexadecanoyl-CoA:NAD+ oxidoreductase
   NAD+ + (S)-3-Hydroxyhexadecanoyl-CoA => NADH + H+ + 3-Oxopalmitoyl-CoA  (peroxisome)

24. myristoyl-CoA:acetylCoA C-myristoyltransferase
   CoA + 3-Oxopalmitoyl-CoA => Acetyl-CoA + Tetradecanoyl-CoA  (peroxisome)

25. Tetradecanoyl-CoA:(acceptor) 2,3-oxidoreductase
   Oxygen + Tetradecanoyl-CoA => H2O2 + trans-Tetradec-2-enoyl-CoA  (peroxisome)

26. (S)-3-Hydroxytetradecanoyl-CoA hydro-lyase
   H2O + trans-Tetradec-2-enoyl-CoA => (S)-3-Hydroxytetradecanoyl-CoA  (peroxisome)

27. (S)-3-Hydroxytetradecanoyl-CoA:NAD+ oxidoreductase
   NAD+ + (S)-3-Hydroxytetradecanoyl-CoA => NADH + H+ + 3-Oxotetradecanoyl-CoA  (peroxisome)

28. Lauroyl-CoA:acetyl-CoA C-acyltransferase
   CoA + 3-Oxotetradecanoyl-CoA => Acetyl-CoA + Dodecanoyl-CoA  (peroxisome)

29. Lauroyl-CoA:(acceptor) 2,3-oxidoreductase
   Oxygen + Dodecanoyl-CoA => H2O2 + 2-trans-Dodecenoyl-CoA  (peroxisome)

30. (S)-3-Hydroxydodecanoyl-CoA hydro-lyase
   H2O + 2-trans-Dodecenoyl-CoA => (S)-3-Hydroxydodecanoyl-CoA  (peroxisome)

31. (S)-3-hydroxydodecanoyl-CoA:NAD+ oxidoreductase
   NAD+ + (S)-3-Hydroxydodecanoyl-CoA => NADH + H+ + 3-Oxododecanoyl-CoA  (peroxisome)

32. Decanoyl-CoA:acetyl-CoA C-acyltransferase
   CoA + 3-Oxododecanoyl-CoA => Acetyl-CoA + Decanoyl-CoA  (peroxisome)

33. Decanoyl-CoA:(acceptor) 2,3-oxidoreductase
   Oxygen + Decanoyl-CoA => H2O2 + trans-Dec-2-enoyl-CoA  (peroxisome)

34. (S)-Hydroxydecanoyl-CoA hydro-lyase
   H2O + trans-Dec-2-enoyl-CoA => (S)-Hydroxydecanoyl-CoA  (peroxisome)

35. (S)-hydroxydecanoyl-CoA:NAD+ oxidoreductase
   NAD+ + (S)-Hydroxydecanoyl-CoA => NADH + H+ + 3-Oxodecanoyl-CoA  (peroxisome)

36. Octanoyl-CoA:acetyl-CoA C-acyltransferase
   CoA + 3-Oxodecanoyl-CoA => Acetyl-CoA + Octanoyl-CoA  (peroxisome)

37. Octanoyl-CoA:oxygen 2-oxidoreductase
   Oxygen + Octanoyl-CoA => H2O2 + trans-Oct-2-enoyl-CoA  (peroxisome)

38. (S)-Hydroxyoctanoyl-CoA hydro-lyase
   H2O + trans-Oct-2-enoyl-CoA => (S)-Hydroxyoctanoyl-CoA  (peroxisome)

39. (S)-hydroxyoctanoyl-CoA:NAD+ oxidoreductase
   NAD+ + (S)-Hydroxyoctanoyl-CoA => NADH + H+ + 3-Oxooctanoyl-CoA  (peroxisome)

40. Hexanoyl-CoA:acetyl-CoA C-acyltransferase
   CoA + 3-Oxooctanoyl-CoA => Acetyl-CoA + Hexanoyl-CoA  (peroxisome)

41. Hexanoyl-CoA:(acceptor) 2,3-oxidoreductase
   Oxygen + Hexanoyl-CoA => H2O2 + trans-Hex-2-enoyl-CoA  (peroxisome)

42. (S)-Hydroxyhexanoyl-CoA hydro-lyase
   H2O + trans-Hex-2-enoyl-CoA => (S)-Hydroxyhexanoyl-CoA  (peroxisome)

43. (S)-hydroxyhexanoyl-CoA:NAD+ oxidoreductase
   NAD+ + (S)-Hydroxyhexanoyl-CoA => NADH + H+ + 3-Oxohexanoyl-CoA  (peroxisome)

44. butanoyl-CoA:acetyl-CoA C-butanoyltransferase
   CoA + 3-Oxohexanoyl-CoA => Acetyl-CoA + Butanoyl-CoA  (peroxisome)

45. Butanoyl-CoA:oxygen 2-oxidoreductase
   Oxygen + Butanoyl-CoA => H2O2 + Crotonoyl-CoA  (peroxisome)

46. (S)-3-Hydroxybutanoyl-CoA hydro-lyase
   H2O + Crotonoyl-CoA => (S)-3-Hydroxybutanoyl-CoA  (peroxisome)

47. (S)-3-Hydroxybutanoyl-CoA:NAD+ oxidoreductase
   NAD+ + (S)-3-Hydroxybutanoyl-CoA => Acetoacetyl-CoA + NADH + H+  (peroxisome)

48. L-Aspartate:2-oxoglutarate aminotransferase
   L-Aspartate + 2-Oxoglutarate => Oxaloacetate + L-Glutamate  (peroxisome)

Subsystem: Fatty acid metabolism